84135.157 (emmamglass/ProbioticsAndWomensHealth): Chlorocyclohexane and chlorobenzene degradation
Organism: Gemella sanguinis
6 reactions and 4 genes.
The model file names no subsystems; reactions are grouped by the subsystem or pathway that their identifiers have in BiGG, VMH, KEGG or MetaCyc, so a group may be only a fragment of its pathway.
Gene identifiers with a prefix, such as capr:EQM14_03060, appear to be sequence matches in KEGG and can belong to other species.

reaction | equation | compartment | EC | gene rule | PMID
rxn20040_c: 1,3,4,6-Tetrachloro-1,4-cyclohexadiene chlorohydrolase | 1,3,4,6-Tetrachloro-1,4-cyclohexadiene + H2O <=> H+ + Cl- + 2,4,5-Trichloro-2,5-cyclohexadiene-1-ol | cytosol | 3.8.1.5 | capr:EQM14_03060 | -
rxn20041_c: LINB2-RXN | 2,4,5-Trichloro-2,5-cyclohexadiene-1-ol + H2O <=> 2,5-Dichloro-2,5-cyclohexadiene-1,4-diol + H+ + Cl- | cytosol | 3.8.1.5 | capr:EQM14_03060 | -
rxn07484_c: beta-hexachlorocyclohexane halidohydrolase | beta-BHC + H2O <=> beta-2,3,4,5,6-Pentachlorocyclohexanol + H+ + Cl- | cytosol | 3.8.1.5 | capr:EQM14_03060 | -
rxn07485_c: beta-2,3,4,5,6-Pentachlorocyclohexanol halidohydrolase | H2O + beta-2,3,4,5,6-Pentachlorocyclohexanol <=> beta-2,3,5,6-Tetrachloro-1,4-cyclohexanediol + H+ + Cl- | cytosol | 3.8.1.5 | capr:EQM14_03060 | -
rxn03599_c: Chloroacetic acid halidohydrolase | H2O + Chloroacetic acid <=> H+ + Cl- + Glycolate | cytosol | 3.8.1.2, 3.8.1.3 | tgy:X802_07435 or gsa:FOC50_01225 | -
rxn03706_c: rxn03706 | 4-Chlorocatechol + O2 => 5-Chloro-2-hydroxymuconic semialdehyde + H+ | cytosol | 1.13.11.2 | gsa:FOC50_05395 | -

Genes: capr:EQM14_03060, tgy:X802_07435, gsa:FOC50_01225, gsa:FOC50_05395